A KEGG organism pathway
Organism: Mucilaginibacter sp. KACC 22063 (Prokaryotes > Bacteria > Bacteroidota > Mucilaginibacter)
Projected from a reference pathway through KEGG orthologs, so not all of it need apply to this organism.
Only part of this genome's gene assignments is listed here.

Reaction sequence 1 (genes listed for only part of it):
1) Glycine + Lipoylprotein => [Protein]-S8-aminomethyldihydrolipoyllysine + CO2. Reaction R03425.
2) [Protein]-S8-aminomethyldihydrolipoyllysine + Tetrahydrofolate <=> Dihydrolipoylprotein + 5,10-Methylenetetrahydrofolate + Ammonia (R04125, EC 2.1.2.10). Catalysed by glycine cleavage system T protein (aminomethyltransferase): gcvT (PQ461_00300).
3) Dihydrolipoylprotein => Lipoylprotein. Dihydrolipoylprotein + NAD+ <=> Lipoylprotein + NADH + H+ (R03815, EC 1.8.1.4). Catalysed by dihydrolipoyl dehydrogenase: lpdA (PQ461_05815), lpdA (PQ461_08060).
4) From the substrate of step 2: Glycine + Tetrahydrofolate => Ammonia + 5,10-Methylenetetrahydrofolate. Glycine + Tetrahydrofolate + NAD+ <=> 5,10-Methylenetetrahydrofolate + Ammonia + CO2 + NADH + H+ (R01221, EC 1.4.1.27). Catalysed by dihydrolipoyl dehydrogenase: lpdA; glycine cleavage system T protein (aminomethyltransferase): gcvT.

Further reactions:
* Acetyl-CoA => Malonyl-CoA. ATP + Acetyl-CoA + HCO3- <=> ADP + Orthophosphate + Malonyl-CoA (R00742, EC 6.4.1.2). Catalysed by acetyl-CoA carboxylase, biotin carboxylase subunit: accC (PQ461_01175), accC (PQ461_10570); acetyl-CoA carboxylase carboxyl transferase subunit beta: accD (PQ461_14370).
* Fumarate <=> (S)-Malate. (S)-Malate <=> Fumarate + H2O (R01082, EC 4.2.1.2). Catalysed by fumarate hydratase, class II: fumC (PQ461_00335).
* Succinate <=> Succinyl-CoA. ATP + Succinate + CoA <=> ADP + Orthophosphate + Succinyl-CoA (R00405, EC 6.2.1.5). Catalysed by succinyl-CoA synthetase alpha subunit: sucD (PQ461_17680); succinyl-CoA synthetase beta subunit: sucC (PQ461_12980).
* 3-Phospho-D-glyceroyl phosphate <=> D-Glyceraldehyde 3-phosphate. D-Glyceraldehyde 3-phosphate + Orthophosphate + NAD+ <=> 3-Phospho-D-glyceroyl phosphate + NADH + H+ (R01061, EC 1.2.1.12). Catalysed by glyceraldehyde 3-phosphate dehydrogenase (phosphorylating): gap (PQ461_06305).
* 3-Phospho-D-glycerate <=> 2-Phospho-D-glycerate. 2-Phospho-D-glycerate <=> 3-Phospho-D-glycerate (R01518, EC 5.4.2.11). Catalysed by 2,3-bisphosphoglycerate-dependent phosphoglycerate mutase: gpmA (PQ461_13580).
* Phosphoenolpyruvate => Pyruvate. ATP + Pyruvate <=> ADP + Phosphoenolpyruvate (R00200, EC 2.7.1.40). Catalysed by pyruvate kinase: pyk (PQ461_02770).
* Acetate => Acetyl-CoA. ATP + Acetate + CoA <=> AMP + Diphosphate + Acetyl-CoA (R00235, EC 6.2.1.1). Catalysed by acetyl-CoA synthetase: acs (PQ461_05865).
* Pyruvate => Acetyl-CoA. Pyruvate + CoA + NAD+ <=> Acetyl-CoA + CO2 + NADH + H+ (R00209, EC 1.2.1.104). Catalysed by dihydrolipoyl dehydrogenase: lpdA.
* 2-Oxoglutarate => Succinyl-CoA. 2-Oxoglutarate + CoA + NAD+ <=> Succinyl-CoA + CO2 + NADH + H+ (R08549, EC 1.2.1.105). Catalysed by dihydrolipoyl dehydrogenase: lpdA.
* L-Serine => Ammonia + Pyruvate. L-Serine <=> Pyruvate + Ammonia (R00220, EC 4.3.1.19). Catalysed by threonine dehydratase: ilvA (PQ461_05535).

This pathway is Carbon metabolism - Mucilaginibacter sp. KACC 22063.
KEGG pathway muci01200
Class: Pathway map
